# Phosphatidylcholine Biosynthesis PC(20:2(11Z,14Z)/22:6(4Z,7Z,10Z,13Z,16Z,19Z)) (SMP0070309, PW071325)

Organism: Mus musculus
Category: Metabolite Pathway / Metabolic

## Summary
Phosphatidylcholines (PC) are a class of phospholipids that incorporate a phosphocholine headgroup into a diacylglycerol backbone. They are the most abundant phospholipid in eukaryotic cell membranes and has both structural and signalling roles. In eukaryotes, there exist two phosphatidylcholine biosynthesis pathways: the Kennedy pathway and the methylation pathway. The Kennedy pathway begins with the direct phosphorylation of free choline into phosphocholine followed by conversion into CDP-choline and subsequently phosphatidylcholine. It is the major synthesis route in animals. The methylation pathway involves the 3 successive methylations of phosphatidylethanolamine to form phosphatidylcholine. The first reaction of the Kennedy pathway involves the cytosol-localized enzyme choline/ethanolamine kinase catalyzing the conversion of choline into phosphocholine. Second, choline-phosphate cytidylyltransferase, localized to the endoplasmic reticulum membrane, catalyzes the conversion of phosphocholine to CDP-choline. Last, choline/ethanolaminephosphotransferase catalyzes phosphatidylcholine biosynthesis from CDP-choline. It requires either magnesium or manganese ions as cofactors. A parallel Kennedy pathway forms phosphatidylethanolamine from ethanolamine - the only difference being a different enzyme, ethanolamine-phosphate cytidylyltransferase, catalyzing the second step. Phosphatidylethanolamine is also synthesized from phosphatidylserine in the mitochondrial membrane by phosphatidylserine decarboxylase. Phosphatidylethanolamine funnels into the methylation pathway in which phosphatidylethanolamine N-methyltransferase (PEMT) then catalyzes three sequential N-methylation steps to convert phosphatidylethanolamine to phosphatidylcholine. PEMT uses S-adenosyl-L-methionine as a methyl donor.

## Steps
1. PS(20:2(11Z,14Z)/22:6(4Z,7Z,10Z,13Z,16Z,19Z)) => PE(20:2(11Z,14Z)/22:6(4Z,7Z,10Z,13Z,16Z,19Z)) + Carbon dioxide; enzyme: Phosphatidylserine decarboxylase proenzyme, mitochondrial (Pisd)
2. Transport: PE(20:2(11Z,14Z)/22:6(4Z,7Z,10Z,13Z,16Z,19Z)) [Mitochondrial Inner Membrane] => PE(20:2(11Z,14Z)/22:6(4Z,7Z,10Z,13Z,16Z,19Z)) [Mitochondrial membrane]
3. Transport: PE(20:2(11Z,14Z)/22:6(4Z,7Z,10Z,13Z,16Z,19Z)) [Endoplasmic Reticulum Membrane] => PE(20:2(11Z,14Z)/22:6(4Z,7Z,10Z,13Z,16Z,19Z)) [Mitochondrial membrane]
4. PE(20:2(11Z,14Z)/22:6(4Z,7Z,10Z,13Z,16Z,19Z)) + S-Adenosylmethionine => S-Adenosylhomocysteine + PE-NMe(20:2(11Z,14Z)/22:6(4Z,7Z,10Z,13Z,16Z,19Z)); enzyme: Phosphatidylethanolamine N-methyltransferase (Pemt)
5. PE-NMe(20:2(11Z,14Z)/22:6(4Z,7Z,10Z,13Z,16Z,19Z)) + S-Adenosylmethionine => S-Adenosylhomocysteine + PE-NMe2(20:2(11Z,14Z)/22:6(4Z,7Z,10Z,13Z,16Z,19Z)); enzyme: Phosphatidylethanolamine N-methyltransferase (Pemt); EC 2.1.1.71
6. S-Adenosylmethionine + PE-NMe2(20:2(11Z,14Z)/22:6(4Z,7Z,10Z,13Z,16Z,19Z)) => S-Adenosylhomocysteine + PC(20:2(11Z,14Z)/22:6(4Z,7Z,10Z,13Z,16Z,19Z)); enzyme: Phosphatidylethanolamine N-methyltransferase (Pemt); EC 2.1.1.71
7. Transport: PC(20:2(11Z,14Z)/22:6(4Z,7Z,10Z,13Z,16Z,19Z)) [Endoplasmic Reticulum Membrane] => PC(20:2(11Z,14Z)/22:6(4Z,7Z,10Z,13Z,16Z,19Z)) [Mitochondrial membrane]
8. Ethanolamine + Adenosine triphosphate => Adenosine diphosphate + Hydrogen Ion + O-Phosphoethanolamine; enzyme: Choline kinase alpha (Chka); EC 2.7.1.82
9. Cytidine triphosphate + O-Phosphoethanolamine => CDP-Ethanolamine + Pyrophosphate; enzyme: Ethanolamine-phosphate cytidylyltransferase (Pcyt2); EC 2.7.7.14
10. CDP-Ethanolamine + DG(20:2(11Z,14Z)/22:6(4Z,7Z,10Z,13Z,16Z,19Z)/0:0) => Cytidine monophosphate + PE(20:2(11Z,14Z)/22:6(4Z,7Z,10Z,13Z,16Z,19Z)); enzyme: Choline/ethanolaminephosphotransferase 1 (Cept1)
11. Choline + Adenosine triphosphate => Adenosine diphosphate + Phosphorylcholine; enzyme: Choline kinase alpha (Chka)
12. Cytidine triphosphate + Phosphorylcholine => CDP-Choline + Pyrophosphate; enzyme: Choline-phosphate cytidylyltransferase A (Pcyt1a); EC 2.7.7.15
13. CDP-Choline + DG(20:2(11Z,14Z)/22:6(4Z,7Z,10Z,13Z,16Z,19Z)/0:0) => Cytidine monophosphate + PC(20:2(11Z,14Z)/22:6(4Z,7Z,10Z,13Z,16Z,19Z)) + Hydrogen Ion; enzyme: Choline/ethanolaminephosphotransferase 1 (Cept1)

## Proteins
Choline-phosphate cytidylyltransferase A (Pcyt1a, P49586); Ethanolamine-phosphate cytidylyltransferase (Pcyt2, Q922E4); Choline kinase alpha (Chka, O54804); Choline/ethanolaminephosphotransferase 1 (Cept1, Q8BGS7); Phosphatidylethanolamine N-methyltransferase (Pemt, Q61907); Phosphatidylserine decarboxylase proenzyme, mitochondrial (Pisd, Q8BSF4)

## Metabolites
Adenosine diphosphate; Adenosine triphosphate; CDP-Choline; CDP-Ethanolamine; Carbon dioxide; Choline; Cytidine monophosphate; Cytidine triphosphate; DG(20:2(11Z,14Z)/22:6(4Z,7Z,10Z,13Z,16Z,19Z)/0:0); Ethanolamine; Hydrogen Ion; O-Phosphoethanolamine; PC(20:2(11Z,14Z)/22:6(4Z,7Z,10Z,13Z,16Z,19Z)); PE(20:2(11Z,14Z)/22:6(4Z,7Z,10Z,13Z,16Z,19Z)); PE-NMe(20:2(11Z,14Z)/22:6(4Z,7Z,10Z,13Z,16Z,19Z)); PE-NMe2(20:2(11Z,14Z)/22:6(4Z,7Z,10Z,13Z,16Z,19Z)); PS(20:2(11Z,14Z)/22:6(4Z,7Z,10Z,13Z,16Z,19Z)); Phosphorylcholine; Pyrophosphate; S-Adenosylhomocysteine; S-Adenosylmethionine

## References
PMID 15489334, PMID 21183079, PMID 19468303, PMID 15161093, PMID 12693553